# Cardiolipin Biosynthesis CL(10:0/a-15:0/17:0/i-18:0) (SMP0179630)

Organism: Homo sapiens
Category: Metabolic

## Description
Cardiolipin (CL) is an important component of the inner mitochondrial membrane where it constitutes about 20% of the total lipid composition. It is essential for the optimal function of numerous enzymes that are involved in mitochondrial energy metabolism (Wikipedia). Cardiolipin biosynthesis occurs mainly in the mitochondria, but there also exists an alternative synthesis route for CDP-diacylglycerol that takes place in the endoplasmic reticulum. This second route may supplement this pathway. All membrane-localized enzymes are coloured dark green in the image. First, dihydroxyacetone phosphate (or glycerone phosphate) from glycolysis is used by the cytosolic enzyme glycerol-3-phosphate dehydrogenase [NAD(+)] to synthesize sn-glycerol 3-phosphate. Second, the mitochondrial outer membrane enzyme glycerol-3-phosphate acyltransferase esterifies an acyl-group to the sn-1 position of sn-glycerol 3-phosphate to form 1-acyl-sn-glycerol 3-phosphate (lysophosphatidic acid or LPA). Third, the enzyme 1-acyl-sn-glycerol-3-phosphate acyltransferase converts LPA into phosphatidic acid (PA or 1,2-diacyl-sn-glycerol 3-phosphate) by esterifying an acyl-group to the sn-2 position of the glycerol backbone. PA is then transferred to the inner mitochondrial membrane to continue cardiolipin synthesis. Fourth, magnesium-dependent phosphatidate cytidylyltransferase catalyzes the conversion of PA into CDP-diacylglycerol. Fifth, CDP-diacylglycerol--glycerol-3-phosphate 3-phosphatidyltransferase synthesizes phosphatidylglycerophosphate (PGP). Sixth, phosphatidylglycerophosphatase and protein-tyrosine phosphatase dephosphorylates PGP to form phosphatidylglycerol (PG). Last, cardiolipin synthase catalyzes the synthesis of cardiolipin by transferring a phosphatidyl group from a second CDP-diacylglycerol to PG. It requires a divalent metal cation cofactor.

## References
PMID 16678169, PMID 21173190, PMID 22409430, PMID 18238778, PMID 16460752, PMID 24549054, PMID 7772607, PMID 14702039, PMID 17974005